ecModel_batch (SysBioChalmers/EnzymeConstrained_humanModels): Beta-alanine metabolism
Organism: Homo sapiens
22 reactions and 13 genes.

- H2O [cytosol] + O2 [cytosol] + spermine [cytosol] + 3.6792e-05 prot_Q9NWM0 [extracellular] → 3-amino-propanal [cytosol] + H2O2 [cytosol] + spermidine [cytosol]. (No1), encoded by SMOX.
- 3-amino-propanal + H2O + NADP+ → pmet_HMR_4079 in the cytosol. (arm), encoded by ALDH3A2 or ALDH2 or ALDH1B1 or ALDH9A1 or ALDH7A1.
- 7.4873e-05 prot_P51648 [extracellular] + pmet_HMR_4079 [cytosol] → beta-alanine [cytosol] + 2 H+ [cytosol] + NADPH [cytosol]. (No1), encoded by ALDH3A2.
- ATP [cytosol] + beta-alanine [cytosol] + histidine [cytosol] + 5.9577e-05 prot_A5YM72 [extracellular] → AMP [cytosol] + carnosine [cytosol] + H+ [cytosol] + PPi [cytosol]. (No1), encoded by CARNS1.
- carnosine [cytosol] + H2O [cytosol] + 4.4803e-06 prot_Q96KP4 [extracellular] → beta-alanine [cytosol] + histidine [cytosol]. (No1), encoded by CNDP2.
- 7.4873e-05 prot_P05091 [extracellular] + pmet_HMR_4079 [cytosol] → beta-alanine [cytosol] + 2 H+ [cytosol] + NADPH [cytosol]. (No2), encoded by ALDH2.
- 7.4873e-05 prot_P30837 [extracellular] + pmet_HMR_4079 [cytosol] → beta-alanine [cytosol] + 2 H+ [cytosol] + NADPH [cytosol]. (No3), encoded by ALDH1B1.
- 7.4873e-05 prot_P49189 [extracellular] + pmet_HMR_4079 [cytosol] → beta-alanine [cytosol] + 2 H+ [cytosol] + NADPH [cytosol]. (No4), encoded by ALDH9A1.
- 1.0064e-06 prot_P49419 [extracellular] + pmet_HMR_4079 [cytosol] → beta-alanine [cytosol] + 2 H+ [cytosol] + NADPH [cytosol]. (No5), encoded by ALDH7A1.
- 3-amino-propanal + H2O + NAD+ → pmet_HMR_7993 in the cytosol. (arm), encoded by ALDH3A2 or ALDH2 or ALDH1B1 or ALDH9A1 or ALDH7A1.
- 7.9365e-05 prot_P51648 [extracellular] + pmet_HMR_7993 [cytosol] → beta-alanine [cytosol] + 2 H+ [cytosol] + NADH [cytosol]. (No1), encoded by ALDH3A2.
- 7.9365e-05 prot_P05091 [extracellular] + pmet_HMR_7993 [cytosol] → beta-alanine [cytosol] + 2 H+ [cytosol] + NADH [cytosol]. (No2), encoded by ALDH2.
- 7.9365e-05 prot_P30837 [extracellular] + pmet_HMR_7993 [cytosol] → beta-alanine [cytosol] + 2 H+ [cytosol] + NADH [cytosol]. (No3), encoded by ALDH1B1.
- 7.9365e-05 prot_P49189 [extracellular] + pmet_HMR_7993 [cytosol] → beta-alanine [cytosol] + 2 H+ [cytosol] + NADH [cytosol]. (No4), encoded by ALDH9A1.
- 7.9365e-05 prot_P49419 [extracellular] + pmet_HMR_7993 [cytosol] → beta-alanine [cytosol] + 2 H+ [cytosol] + NADH [cytosol]. (No5), encoded by ALDH7A1.
- H2O + O2 + spermidine → 1,3-diaminopropane + 4-aminobutanal + H2O2 in the cytosol. HMR_7991, no gene assigned.
- 4-aminobutanal [cytosol] + H2O [cytosol] + NAD+ [cytosol] + 7.9365e-05 prot_P49189 [extracellular] → 4-aminobutyrate [cytosol] + 2 H+ [cytosol] + NADH [cytosol]. (No1), encoded by ALDH9A1.
- aspartate [cytosol] + H+ [cytosol] + 3.6075e-05 prot_Q99259 [extracellular] → beta-alanine [cytosol] + CO2 [cytosol]. (No1), encoded by GAD1.
- 3-oxopropanoate [mitochondria] + glutamate [mitochondria] + 9.5238e-06 prot_P80404 [extracellular] → AKG [mitochondria] + beta-alanine [mitochondria]. (No1), encoded by ABAT.
- AKG [mitochondria] + beta-alanine [mitochondria] + 9.5238e-06 prot_P80404 [extracellular] → 3-oxopropanoate [mitochondria] + glutamate [mitochondria]. (reversible) (No1), encoded by ABAT.
- acrylyl-CoA [mitochondria] + H2O [mitochondria] + 4.9017e-08 prot_P30084 [extracellular] + 4.9017e-08 prot_P40939 [extracellular] + 4.9017e-08 prot_Q08426 [extracellular] → 3-hydroxypropionyl-CoA [mitochondria]. (No1), encoded by HADHA and EHHADH and ECHS1.
- 3-hydroxypropionyl-CoA [mitochondria] + 4.9017e-08 prot_P30084 [extracellular] + 4.9017e-08 prot_P40939 [extracellular] + 4.9017e-08 prot_Q08426 [extracellular] → acrylyl-CoA [mitochondria] + H2O [mitochondria]. (reversible) (No1), encoded by HADHA and EHHADH and ECHS1.